Path2Models BMID000000141197: Phenylalanine, tyrosine and tryptophan biosynthesis
Organism: Asticcacaulis excentricus (strain ATCC 15261 / DSM 4724 / VKM B-1370 / CB 48)
31 reactions and 38 genes.
The model assigns no subsystems; reactions are grouped by the KEGG pathway of their KEGG reaction, so a group may be only a fragment of its pathway. Arrows are two-way because the pipeline did not curate directions.

reaction | equation | compartment | EC | gene rule | PMID
MNXR5139_i: L-serine hydro-lyase [adding 1-C-(indol-3-yl)glycerol 3-phosphate; L-tryptophan and glyceraldehyde-3-phosphate-forming] | H2O + D-glyceraldehyde 3-phosphate + L-tryptophan zwitterion <-> L-serine + (1S,2R)-1-C-(indol-3-yl)glycerol 3-phosphate(2-) | intracellular | 4.2.1.20 | Astex_2359 or Astex_2360 or MetaCyc_GJ7A_2387_MONOMER or MetaCyc_GJ7A_2386_MONOMER | -
MNXR5141_i: (1S,2R)-1-C-(indol-3-yl)glycerol 3-phosphate D-glyceraldehyde-3-phosphate-lyase | indole + D-glyceraldehyde 3-phosphate <-> (1S,2R)-1-C-(indol-3-yl)glycerol 3-phosphate(2-) | intracellular | 4.1.2.8, 4.2.1.20 | Astex_2359 or MetaCyc_GJ7A_2387_MONOMER or MetaCyc_GJ7A_2386_MONOMER | -
MNXR3091_i: 1-(2-Carboxyphenylamino)-1-deoxy-D-ribulose-5-phosphate carboxy-lyase(cyclizing) | H(+) + 1-(2-carboxylatophenylamino)-1-deoxy-D-ribulose 5-phosphate(3-) <-> CO(2) + H2O + (1S,2R)-1-C-(indol-3-yl)glycerol 3-phosphate(2-) | intracellular | 4.1.1.48 | Astex_2863 or MetaCyc_GJ7A_2911_MONOMER | -
MNXR4404_i: prephenate hydro-lyase (decarboxylating; phenylpyruvate-forming) | H(+) + prephenate <-> CO(2) + H2O + keto-phenylpyruvate | intracellular | 1.3.1.12, 4.2.1.51, 4.2.1.91 | Astex_0439 or MetaCyc_GJ7A_439_MONOMER | -
MNXR8552_i: L-arogenate hydro-lyase (decarboxylating; L-phenylalanine-forming) | H(+) + L-arogenate(1-) <-> CO(2) + H2O + L-phenylalanine | intracellular | 4.2.1.51, 4.2.1.91 | Astex_0439 | -
MNXR4402_i: Prephenate:NAD+ oxidoreductase(decarboxylating) | prephenate + NAD(+) <-> NADH(2-) + CO(2) + 3-(4-hydroxyphenyl)pyruvate | intracellular | 1.3.1.12, 1.3.1.43, 1.3.1.52 | Astex_3231 or MetaCyc_GJ7A_3287_MONOMER | -
MNXR32524_i: L-tyrosine:2-oxoglutarate aminotransferase | 2-oxoglutarate + L-tyrosine zwitterion <-> 3-(4-hydroxyphenyl)pyruvate + L-glutamate | intracellular | 2.6.1.1, 2.6.1.5, 2.6.1.57, 2.6.1.9 | Astex_0865 or Astex_0491 or Astex_3299 or MetaCyc_GJ7A_3355_MONOMER | -
MNXR4403_i: Prephenate:NADP+ oxidoreductase(decarboxylating) | CO(2) + 3-(4-hydroxyphenyl)pyruvate + NADPH <-> NADP(+) + prephenate | intracellular | 1.3.1.13, 1.3.1.43 | Astex_3231 or MetaCyc_GJ7A_3287_MONOMER | -
MNXR55917_i: Shikimate:NADP+ 3-oxidoreductase | H(+) + NADPH + 3-Dehydroshikimate <-> NADP(+) + shikimate | intracellular | 1.1.1.25, 1.1.1.282 | Astex_0150 or MetaCyc_GJ7A_150_MONOMER | -
MNXR4842_i: ATP:shikimate 3-phosphotransferase | H(+) + 3-phosphoshikimate + ADP <-> ATP + shikimate | intracellular | 2.7.1.71 | Astex_3452 or MetaCyc_GJ7A_3514_MONOMER | -
MNXR59365_i: Shikimate:pyrroloquinoline-quinone 3-oxidoreductase | 3-Dehydroshikimate + pyrroloquinoline quinol(3-) <-> pyrroloquinoline quinone + shikimate | intracellular | 1.1.5.8, 1.1.99.25 | Astex_0150 | -
MNXR56274_i: shikimate:NAD+ 3-oxidoreductase | H(+) + NADH(2-) + 3-Dehydroshikimate <-> shikimate + NAD(+) | intracellular | 1.1.1.-, 1.1.1.25, 1.1.1.282 | Astex_0150 | -
MNXR7121_i: L-phenylalanine:NAD+ oxidoreductase (deaminating) | H2O + NAD(+) + L-phenylalanine <-> H(+) + NADH(2-) + NH4(+) + keto-phenylpyruvate | intracellular | 1.4.1.20, 1.4.1.9 | Astex_0491 or Astex_0865 or Astex_3299 | -
MNXR729_i: chorismate pyruvate-lyase (amino-accepting; anthranilate-forming) | H(+) + anthranilate + H2O + pyruvate <-> NH4(+) + chorismate(2-) | intracellular | 4.1.3.27 | Astex_2865 or Astex_2899 | -
MNXR1160_i: 5-O-(1-Carboxyvinyl)-3-phosphoshikimate phosphate-lyase (chorismate-forming) | chorismate(2-) + phosphate <-> 5-O-(1-carboxylatovinyl)-3-phosphonatoshikimate | intracellular | 4.2.3.5 | Astex_3481 or MetaCyc_GJ7A_3543_MONOMER | -
MNXR4464_i: Phosphoenolpyruvate:3-phosphoshikimate 5-O-(1-carboxyvinyl)-transferase | 3-phosphoshikimate + phosphoenolpyruvate <-> 5-O-(1-carboxylatovinyl)-3-phosphonatoshikimate + phosphate | intracellular | 2.5.1.19 | Astex_1936 or MetaCyc_GJ7A_1961_MONOMER | -
MNXR32743_i: Chorismate pyruvate-lyase (amino-accepting) | H(+) + anthranilate + pyruvate + L-glutamate <-> chorismate(2-) + L-glutamine zwitterion | intracellular | 4.1.3.27 | Astex_2865 or Astex_2899 or MetaCyc_GJ7A_2913_MONOMER or MetaCyc_GJ7A_2949_MONOMER | -
MNXR1159_i: Chorismate pyruvatemutase | chorismate(2-) <-> prephenate | intracellular | 5.4.99.5 | MetaCyc_GJ7A_490_MONOMER | -
MNXR8691_i: L-arogenate:2-oxoglutarate aminotransferase | oxaloacetate + L-arogenate(1-) <-> L-aspartate(1-) + prephenate | intracellular | 2.6.1.57, 2.6.1.78 | Astex_3299 | -
MNXR10200_i: L-Phenylalanine:oxygen oxidoreductase (deaminating) | H2O + dioxygen + L-phenylalanine <-> NH4(+) + keto-phenylpyruvate + hydrogen peroxide | intracellular | 1.4.3.2 | Astex_0491 or Astex_0865 or Astex_3299 | -
MNXR14134_i: L-Tyrosine:oxygen oxidoreductase (deaminating) | H(+) + H2O + dioxygen + L-tyrosine zwitterion <-> H(+) + NH4(+) + 3-(4-hydroxyphenyl)pyruvate + hydrogen peroxide | intracellular | 1.4.3.2 | Astex_0491 or Astex_0865 or Astex_3299 | -
MNXR18726_i: L-tyrosine:pyruvate aminotransferase | pyruvate + L-tyrosine zwitterion <-> 3-(4-hydroxyphenyl)pyruvate + L-alanine zwitterion | intracellular | 2.6.1.58 | Astex_0491 or Astex_0865 or Astex_3299 | -
MNXR8072_i: L-phenylalanine:pyruvate aminotransferase | pyruvate + L-phenylalanine <-> keto-phenylpyruvate + L-alanine zwitterion | intracellular | 2.6.1.58 | Astex_0491 or Astex_0865 or Astex_3299 | -
MNXR32168_i: L-Phenylalanine:2-oxoglutarate aminotransferase | 2-oxoglutarate + L-phenylalanine <-> keto-phenylpyruvate + L-glutamate | intracellular | 2.6.1.1, 2.6.1.24, 2.6.1.42, 2.6.1.5, 2.6.1.57, 2.6.1.58, 2.6.1.60, 2.6.1.7, 2.6.1.9 | Astex_3299 or Astex_0491 or Astex_0865 | -
MNXR4243_i: L-Phenylalanine,tetrahydrobiopterin:oxygen oxidoreductase (4-hydroxylating) | 5,6,7,8-tetrahydrobiopterin + dioxygen + L-phenylalanine <-> H2O + D-erythro-7,8-dihydrobiopterin + L-tyrosine zwitterion | intracellular | 1.14.16.1 | Astex_0687 | -
MNXR5140_i: L-serine hydro-lyase (adding indole; L-tryptophan-forming) | H2O + L-tryptophan zwitterion <-> indole + L-serine | intracellular | 4.2.1.122, 4.2.1.20 | Astex_2360 or Astex_2359 or MetaCyc_GJ7A_2387_MONOMER or MetaCyc_GJ7A_2386_MONOMER | -
MNXR1486_i: Phosphoenolpyruvate:D-erythrose-4-phosphate C-(1-carboxyvinyl)transferase (phosphate hydrolysing, 2-carboxy-2-oxoethyl-forming) | H2O + D-erythrose 4-phosphate(2-) + phosphoenolpyruvate <-> 7-phospho-2-dehydro-3-deoxy-D-arabino-heptonate + phosphate | intracellular | 2.5.1.54, 4.1.2.15 | Astex_1512 or MetaCyc_GJ7A_1530_MONOMER | -
MNXR1594_i: 2-Dehydro-3-deoxy-D-arabino-heptonate 7-phosphate phosphate-lyase (cyclyzing) | (-)-3-dehydroquinate + phosphate <-> 7-phospho-2-dehydro-3-deoxy-D-arabino-heptonate | intracellular | 4.2.3.4, 4.6.1.3 | Astex_3451 or MetaCyc_GJ7A_3513_MONOMER | -
MNXR55047_i: N-(5-Phospho-D-ribosyl)anthranilate:pyrophosphate phosphoribosyl-transferase | anthranilate + 5-phosphoribosyl diphosphate <-> diphosphate(3-) + N-(5-phosphonato-beta-D-ribosyl)anthranilate | intracellular | 2.4.2.18 | Astex_2864 or MetaCyc_GJ7A_2912_MONOMER | -
MNXR4422_i: N-(5-Phospho-beta-D-ribosyl)anthranilate ketol-isomerase | N-(5-phosphonato-beta-D-ribosyl)anthranilate <-> 1-(2-carboxylatophenylamino)-1-deoxy-D-ribulose 5-phosphate(3-) | intracellular | 5.3.1.24 | Astex_2361 or MetaCyc_GJ7A_2388_MONOMER | -
MNXR55233_i: 3-Dehydroquinate hydro-lyase | H2O + 3-Dehydroshikimate <-> (-)-3-dehydroquinate | intracellular | 4.2.1.10 | Astex_3005 or MetaCyc_GJ7A_3058_MONOMER | -